KBase model GCF_000525655.1: Lysine biosynthesis
Organism: Corynebacterium falsenii DSM 44353
9 reactions and 6 genes.
The model file names no subsystems; reactions are grouped by the subsystem or pathway that their identifiers have in BiGG, VMH, KEGG or MetaCyc, so a group may be only a fragment of its pathway.

reaction | equation | compartment | EC | gene rule | PMID
N6-Acetyl-LL-2,6-diaminoheptanedioate amidohydrolase | H2O + N-acetyl-LL-2,6-diaminopimelate <-> Acetate + LL-2,6-Diaminopimelate | cytosol | 3.5.1.47 | BI88_RS09700 | -
LL-2,6-Diaminoheptanedioate 2-epimerase | LL-2,6-Diaminopimelate <-> meso-2,6-Diaminopimelate | cytosol | 5.1.1.7 | BI88_RS06035 | -
meso-2,6-diaminoheptanedioate carboxy-lyase (L-lysine-forming) | H+ + meso-2,6-Diaminopimelate -> CO2 + L-Lysine | cytosol | 4.1.1.20 | BI88_RS07300 and BI88_RS00275 | -
UDP-N-acetylmuramoyl-L-alanyl-D-glutamate:(L)-meso-2,6-diaminoheptanedioate gamma-ligase (ADP-forming) | ATP + meso-2,6-Diaminopimelate + UDP-N-acetylmuramoyl-L-alanyl-D-glutamate -> ADP + Phosphate + H+ + UDP-N-acetylmuramoyl-L-alanyl-D-gamma-glutamyl-meso-2-6-diaminopimelate | cytosol | 6.3.2.13 | - | -
UDP-N-acetylmuramoyl-L-alanyl-D-glutamyl-meso-2,6-diaminoheptanedioate:D-alanyl-D-alanine ligase(ADP-forming) | ATP + Ala-Ala + UDP-N-acetylmuramoyl-L-alanyl-D-gamma-glutamyl-meso-2-6-diaminopimelate -> ADP + Phosphate + H+ + UDP-N-acetylmuramoyl-L-alanyl-D-glutamyl-6-carboxy-L-lysyl-D-alanyl- D-alanine | cytosol | 6.3.2.10, 6.3.2.15 | - | -
N-Succinyl-LL-2,6-diaminoheptanedioate amidohydrolase | H2O + N-Succinyl-L-2,6-diaminopimelate <-> Succinate + LL-2,6-Diaminopimelate | cytosol | 3.5.1.18 | BI88_RS07470 | -
rxn03012 | L-2-Amino-6-oxopimelate -> H2O + H+ + tetrahydrodipicolinate | cytosol | 3.5.99.- | - | -
Succinyl-CoA:2,3,4,5-tetrahydropyridine-2,6-dicarboxylate N-succinyltransferase | CoA + N-Succinyl-L-2-amino-6-oxopimelate -> H2O + Succinyl-CoA + tetrahydrodipicolinate | cytosol | 2.3.1.117 | BI88_RS07480 | -
2,3,4,5-Tetrahydrodipicolinate:NADP+ oxidoreductase | NADPH + H+ + Dihydrodipicolinate -> NADP + tetrahydrodipicolinate | cytosol | 1.3.1.26 | - | -

Genes: BI88_RS06035, BI88_RS09700, BI88_RS07300, BI88_RS00275, BI88_RS07480, BI88_RS07470